AGORA 1.03 Bifidobacterium kashiwanohense DSM 21854: Peptide metabolism
Organism: Bifidobacterium kashiwanohense DSM 21854
18 reactions and 3 genes.

1. Hydrolysis of L-alanyl-L-aspartate (ALAASP1c)
   L-alanyl-L-aspartate + H2O <=> L-alanine + L-aspartate(1-)  (cytosol)
   Genes: g.239945.CDS.86 or g.239945.CDS.557 or g.239945.CDS.615 or g.239945.CDS.615

2. Hydrolysis of L-alanyl-L-glutamine (ALAGLN1c)
   L-alanyl-L-glutamine + H2O <=> L-alanine + L-glutamine  (cytosol)
   Genes: g.239945.CDS.86 or g.239945.CDS.557 or g.239945.CDS.615 or g.239945.CDS.615

3. Hydrolysis of L-alanyl-L-glutamate (ALAGLU1c)
   L-alanyl-L-glutamate + H2O <=> L-alanine + L-glutamate(1-)  (cytosol)
   Genes: g.239945.CDS.86 or g.239945.CDS.557 or g.239945.CDS.615 or g.239945.CDS.615

4. Hydrolysis of L-alanylglycine (ALAGLY1c)
   L-alanylglycine + H2O <=> L-alanine + Glycine  (cytosol)
   Genes: g.239945.CDS.86 or g.239945.CDS.557 or g.239945.CDS.615 or g.239945.CDS.615

5. Hydrolysis of L-alanyl-L-histidine (ALAHIS1c)
   L-alanyl-L-histidine + H2O <=> L-alanine + L-histidine  (cytosol)
   Genes: g.239945.CDS.86 or g.239945.CDS.557 or g.239945.CDS.615 or g.239945.CDS.615

6. Hydrolysis of L-alanyl-L-leucine (ALALEU1c)
   L-alanyl-L-leucine + H2O <=> L-alanine + L-leucine  (cytosol)
   Genes: g.239945.CDS.86 or g.239945.CDS.557 or g.239945.CDS.615 or g.239945.CDS.615

7. Hydrolysis of L-alanyl-L-threonine (ALATHR1c)
   L-alanyl-L-threonine + H2O <=> L-alanine + L-threonine  (cytosol)
   Genes: g.239945.CDS.86 or g.239945.CDS.557 or g.239945.CDS.615 or g.239945.CDS.615

8. Hydrolysis of L-methionyl-L-alanine (METALA1c)
   H2O + L-methionyl-L-alanine <=> L-alanine + L-methionine  (cytosol)
   Genes: g.239945.CDS.86 or g.239945.CDS.557 or g.239945.CDS.615 or g.239945.CDS.615

9. Hydrolysis of Glycyl-L-methionine (GLYMET1c)
   Glycyl-L-methionine + H2O <=> Glycine + L-methionine  (cytosol)
   Genes: g.239945.CDS.86 or g.239945.CDS.557 or g.239945.CDS.615 or g.239945.CDS.615

10. Hydrolysis of Glycyl-L-asparagine (GLYASN1c)
   Glycyl-L-asparagine + H2O <=> L-asparagine + Glycine  (cytosol)
   Genes: g.239945.CDS.86 or g.239945.CDS.557 or g.239945.CDS.615 or g.239945.CDS.615

11. Hydrolysis of Glycyl-L-aspartate (GLYASP1c)
   Glycyl-L-aspartate + H2O <=> L-aspartate(1-) + Glycine  (cytosol)
   Genes: g.239945.CDS.86 or g.239945.CDS.557 or g.239945.CDS.615 or g.239945.CDS.615

12. Hydrolysis of Glycyl-L-glutamine (GLYGLN1c)
   Glycyl-L-glutamine + H2O <=> L-glutamine + Glycine  (cytosol)
   Genes: g.239945.CDS.86 or g.239945.CDS.557 or g.239945.CDS.615 or g.239945.CDS.615

13. Hydrolysis of Glycyl-L-glutamate (GLYGLU1c)
   Glycyl-L-glutamate + H2O <=> L-glutamate(1-) + Glycine  (cytosol)
   Genes: g.239945.CDS.86 or g.239945.CDS.557 or g.239945.CDS.615 or g.239945.CDS.615

14. Hydrolysis of Glycylleucine (GLYLEUHYDROc), EC 3.4.11.2
   Glycylleucine + H2O <=> Glycine + L-leucine  (cytosol)
   Genes: g.239945.CDS.86 or g.239945.CDS.557 or g.239945.CDS.615 or g.239945.CDS.615

15. Hydrolysis of Glycylphenylalanine (GLYPHEHYc), EC 3.4.11.2, 3.4.13
   Glycylphenylalanine + H2O <=> Glycine + L-phenylalanine  (cytosol)
   Genes: g.239945.CDS.86 or g.239945.CDS.557 or g.239945.CDS.615 or g.239945.CDS.615

16. Hydrolysis of Prolylglycine (GLYPROPRO1c), EC 3.4.13.18
   Glycylproline + H2O <=> Glycine + L-proline  (cytosol)
   Genes: g.239945.CDS.86 or g.239945.CDS.557 or g.239945.CDS.615 or g.239945.CDS.615

17. Hydrolysis of Glycyl-L-tyrosine (GLYTYR1c)
   Glycyl-L-tyrosine + H2O <=> Glycine + L-tyrosine  (cytosol)
   Genes: g.239945.CDS.86 or g.239945.CDS.557 or g.239945.CDS.615 or g.239945.CDS.615

18. Gly-Cys aminopeptidase (AMPTASEGC)
   Gly-Cys + H2O => L-cysteine + Glycine  (cytosol)
   Genes: g.239945.CDS.86 or g.239945.CDS.557 or g.239945.CDS.615 or g.239945.CDS.615

Genes: g.239945.CDS.86, g.239945.CDS.557, g.239945.CDS.615